One subsystem of Lactobacillus acetotolerans strain UBA5317 (Tjmoutinho/Lactobacillus), a genome-scale metabolic model of Lactobacillus acetotolerans: 3 reactions and 1 gene.
The model file names no subsystems; reactions are grouped by the subsystem or pathway that their identifiers have in BiGG, VMH, KEGG or MetaCyc, so a group may be only a fragment of its pathway.

- Acetyl-CoA + Propionyl-CoA <-> CoA + 2-Methylacetoacetyl-CoA in the cytosol. acetyl-CoA:propanoyl-CoA 2-C-acetyltransferase (EC 2.3.1.16, 2.3.1.9), encoded by 1600_._22_._peg_._106.
- 2-Oxoglutarate + L-Isoleucine -> L-Glutamate + 3MOP in the cytosol. L-Isoleucine:2-oxoglutarate aminotransferase (EC 2.6.1.42), no gene assigned.
- 2-Oxoglutarate + L-Leucine -> L-Glutamate + 4MOP in the cytosol. L-Leucine:2-oxoglutarate aminotransferase (EC 2.6.1.42, 2.6.1.6, 2.6.1.67), no gene assigned.

Subsystem: Valine, leucine and isoleucine degradation